Path2Models BMID000000141790: Citrate cycle (TCA cycle)
Organism: Halomicrobium mukohataei (strain ATCC 700874 / DSM 12286 / JCM 9738 / NCIMB 13541)
25 reactions and 34 genes.
The model assigns no subsystems; reactions are grouped by the KEGG pathway of their KEGG reaction, so a group may be only a fragment of its pathway. Arrows are two-way because the pipeline did not curate directions.

1. oxalosuccinate carboxy-lyase (2-oxoglutarate-forming), EC 1.1.1.41, 1.1.1.42, 4.1.1.-
   H(+) + oxalatosuccinate(3-) <=> CO(2) + 2-oxoglutarate  (intracellular)
   Genes: icd or MetaCyc_GCKD_1531_MONOMER

2. 2-oxoglutarate:ferredoxin oxidoreductase (decarboxylating), EC 1.2.7.3
   2 H(+) + CO(2) + 2 reduced ferredoxin + succinyl-CoA(5-) <=> CoA + 2 oxidized ferredoxin + 2-oxoglutarate  (intracellular)
   Genes: HMUK_RS10400 or HMUK_RS10405 or HMUK_RS14955 or HMUK_RS14960 or lpdA or HMUK_RS07970

3. Isocitrate:NAD+ oxidoreductase (decarboxylating), EC 1.1.1.286, 1.1.1.41
   NAD(+) + isocitrate(3-) <=> NADH(2-) + CO(2) + 2-oxoglutarate  (intracellular)
   Genes: icd

4. R00621, EC 1.2.4.2
   2 H(+) + 2-oxoglutarate + Thiamine diphosphate <=> CO(2) + 3-Carboxy-1-hydroxypropyl-ThPP  (intracellular)
   Genes: lpdA or HMUK_RS07970 or HMUK_RS10400 or HMUK_RS10405 or HMUK_RS14955 or HMUK_RS14960

5. R03316, EC 1.2.4.2
   [Dihydrolipoyllysine-residue succinyltransferase] S-succinyldihydrolipoyllysine + Thiamine diphosphate <=> 3-Carboxy-1-hydroxypropyl-ThPP + Enzyme N6-(lipoyl)lysine  (intracellular)
   Genes: lpdA or HMUK_RS07970 or HMUK_RS10400 or HMUK_RS10405 or HMUK_RS14955 or HMUK_RS14960

6. R03270, EC 1.2.4.1
   H(+) + [Dihydrolipoyllysine-residue acetyltransferase] S-acetyldihydrolipoyllysine + Thiamine diphosphate <=> 2-Hydroxyethyl-ThPP + Enzyme N6-(lipoyl)lysine  (intracellular)
   Genes: pdhA or HMUK_RS03220 or HMUK_RS03225 or lpdA or HMUK_RS07970

7. pyruvate:thiamin diphosphate acetaldehydetransferase (decarboxylating), EC 1.2.4.1, 2.2.1.6, 4.1.1.1
   H(+) + H(+) + pyruvate + Thiamine diphosphate <=> CO(2) + 2-Hydroxyethyl-ThPP  (intracellular)
   Genes: pdhA or HMUK_RS03220 or HMUK_RS01505 or ilvB or ilvN or HMUK_RS03225 or lpdA or HMUK_RS07970 or MetaCyc_GCKD_691_MONOMER

8. pyruvate:ferredoxin 2-oxidoreductase (CoA-acetylating), EC 1.2.7.-, 1.2.7.1
   H(+) + CO(2) + reduced ferredoxin + acetyl-CoA(4-) <=> CoA + oxidized ferredoxin + pyruvate  (intracellular)
   Genes: pdhA or HMUK_RS03220 or HMUK_RS03225 or lpdA or HMUK_RS07970 or MetaCyc_GCKD_2204_MONOMER

9. ATP:oxaloacetate carboxy-lyase (transphosphorylating;phosphoenolpyruvate-forming), EC 4.1.1.49
   CO(2) + ADP + phosphoenolpyruvate <=> ATP + oxaloacetate  (intracellular)
   Genes: ppc

10. acetyl-CoA:oxaloacetate C-acetyltransferase (thioester-hydrolysing), EC 2.3.3.1, 2.3.3.3, 4.1.3.7
   H2O + acetyl-CoA(4-) + oxaloacetate <=> H(+) + CoA + citrate  (intracellular)
   Genes: citZ or citE or HMUK_RS15095 or MetaCyc_GCKD_856_MONOMER

11. citrate hydro-lyase (cis-aconitate-forming), EC 4.2.1.3, 4.2.1.4
   H2O + cis-aconitate(3-) <=> citrate  (intracellular)
   Genes: HMUK_RS02815 or MetaCyc_GCKD_607_MONOMER

12. acetyl-CoA:oxaloacetate C-acetyltransferase [(pro-S)-carboxymethyl-forming, ADP-phosphorylating], EC 2.3.3.8, 4.1.3.6
   CoA + citrate + ATP <=> acetyl-CoA(4-) + oxaloacetate + ADP + phosphate  (intracellular)
   Genes: citZ or citE or HMUK_RS15095

13. acetyl-CoA:enzyme N6-(dihydrolipoyl)lysine S-acetyltransferase, EC 2.3.1.12
   dihydrolipoylprotein + acetyl-CoA(4-) <=> CoA + [Dihydrolipoyllysine-residue acetyltransferase] S-acetyldihydrolipoyllysine  (intracellular)
   Genes: HMUK_RS03225 or pdhA or HMUK_RS03220 or lpdA or HMUK_RS07970

14. (S)-malate:NAD+ oxidoreductase, EC 1.1.1.299, 1.1.1.37, 1.1.1.38
   H(+) + NADH(2-) + oxaloacetate <=> NAD(+) + (S)-malate  (intracellular)
   Genes: mdh or MetaCyc_GCKD_2403_MONOMER

15. (S)-malate hydro-lyase (fumarate-forming), EC 4.2.1.2
   H2O + fumarate(2-) <=> (S)-malate  (intracellular)
   Genes: HMUK_RS13465 or MetaCyc_GCKD_2833_MONOMER

16. enzyme N6-(dihydrolipoyl)lysine:NAD+ oxidoreductase, EC 1.8.1.4
   H(+) + NADH(2-) + Enzyme N6-(lipoyl)lysine <=> dihydrolipoylprotein + NAD(+)  (intracellular)
   Genes: lpdA or HMUK_RS07970 or HMUK_RS10400 or HMUK_RS10405 or HMUK_RS14955 or HMUK_RS14960 or pdhA or HMUK_RS03220 or HMUK_RS03225

17. succinyl-CoA:enzyme N6-(dihydrolipoyl)lysine S-succinyltransferase, EC 2.3.1.61
   dihydrolipoylprotein + succinyl-CoA(5-) <=> CoA + [Dihydrolipoyllysine-residue succinyltransferase] S-succinyldihydrolipoyllysine  (intracellular)
   Genes: lpdA or HMUK_RS07970 or HMUK_RS10400 or HMUK_RS10405 or HMUK_RS14955 or HMUK_RS14960

18. GTP:oxaloacetate carboxy-lyase (adding GTP;phosphoenolpyruvate-forming), EC 4.1.1.32
   H(+) + oxaloacetate + GTP <=> CO(2) + GDP(2-) + phosphoenolpyruvate  (intracellular)
   Genes: ppc

19. ITP:oxaloacetate carboxy-lyase (adding ITP; phosphoenolpyruvate-forming), EC 4.1.1.32, 4.1.1.49
   H(+) + CO(2) + phosphoenolpyruvate + IDP <=> ITP(3-) + oxaloacetate  (intracellular)
   Genes: ppc

20. Succinate:CoA ligase (IDP-forming), EC 6.2.1.4
   H(+) + phosphate + IDP + succinyl-CoA(5-) <=> CoA + succinate(2-) + ITP(3-)  (intracellular)
   Genes: sucD or sucC

21. Succinate:CoA ligase (ADP-forming), EC 6.2.1.4, 6.2.1.5
   ADP + phosphate + succinyl-CoA(5-) <=> CoA + succinate(2-) + ATP  (intracellular)
   Genes: sucD or sucC

22. Succinate:CoA ligase (GDP-forming), EC 6.2.1.4
   H(+) + CoA + succinate(2-) + GTP <=> GDP(2-) + phosphate + succinyl-CoA(5-)  (intracellular)
   Genes: sucD or sucC

23. Succinate:ubiquinone oxidoreductase, EC 1.3.5.1
   succinate(2-) + Ubiquinone <=> Ubiquinol + fumarate(2-)  (intracellular)
   Genes: HMUK_RS06870 or sdhC or HMUK_RS09985 or HMUK_RS09990 or HMUK_RS09995

24. Isocitrate:NADP+ oxidoreductase, EC 1.1.1.42
   H(+) + oxalatosuccinate(3-) + NADPH <=> NADP(+) + isocitrate(3-)  (intracellular)
   Genes: icd

25. isocitrate hydro-lyase (cis-aconitate-forming), EC 4.2.1.3
   H2O + cis-aconitate(3-) <=> isocitrate(3-)  (intracellular)
   Genes: HMUK_RS02815

Genes: pdhA, HMUK_RS03220, HMUK_RS01505, ilvB, ilvN, HMUK_RS03225, lpdA, HMUK_RS07970, MetaCyc_GCKD_691_MONOMER, HMUK_RS10400, HMUK_RS10405, HMUK_RS14955, HMUK_RS14960, sucD, sucC, icd, MetaCyc_GCKD_1531_MONOMER, HMUK_RS13465, MetaCyc_GCKD_2833_MONOMER, HMUK_RS02815, MetaCyc_GCKD_607_MONOMER, citZ, citE, HMUK_RS15095, MetaCyc_GCKD_856_MONOMER, mdh, MetaCyc_GCKD_2403_MONOMER, MetaCyc_GCKD_2204_MONOMER, ppc, HMUK_RS06870, sdhC, HMUK_RS09985, HMUK_RS09990, HMUK_RS09995